4 hydroxyphenylacetate catabolism in Bacillus pseudomycoides DSM 12442
Subsystem of EMBL GEMs Bacillus pseudomycoides DSM 12442, a genome-scale metabolic model of Bacillus pseudomycoides DSM 12442. It holds 5 reactions and 3 genes.
The model file names no subsystems; reactions are grouped by the subsystem or pathway that their identifiers have in BiGG, VMH, KEGG or MetaCyc, so a group may be only a fragment of its pathway.

1. 4 hydroxyphenylacetate 3 monooxygenase FADH2, EC 1.14.14.9
   Flavin adenine dinucleotide reduced + O2 + 4-Hydroxyphenylacetate => Flavin adenine dinucleotide oxidized + H2O + 3-4-Dihydroxyphenylacetate  (cytosol)
   Genes: BPMYX0001_RS09205

2. 3 4 dihydroxyphenylacetate 2 3 dioxygenase, EC 1.13.11.15
   O2 + 3-4-Dihydroxyphenylacetate => H+ + 2-Hydroxy-5-carboxymethylmuconate-Semialdehyde  (cytosol)

3. 4 carboxy 2 hydroxymuconate 6 semialdehyde dehydrogenase, EC 1.2.1.60
   H2O + Nicotinamide adenine dinucleotide + 2-Hydroxy-5-carboxymethylmuconate-Semialdehyde => 2 H+ + Nicotinamide adenine dinucleotide - reduced + 5-Carboxymethyl-2-hydroxymuconate  (cytosol)
   Genes: BPMYX0001_RS09235

4. 4 hydroxyphenylacetate 3 monooxygenase nadh, EC 1.14.14.9
   H+ + Nicotinamide adenine dinucleotide - reduced + O2 + 4-Hydroxyphenylacetate => H2O + Nicotinamide adenine dinucleotide + 3-4-Dihydroxyphenylacetate  (cytosol)
   Genes: BPMYX0001_RS09205

5. 5 carboxy 2 oxohept 3 enedioate decarboxylation
   H+ + 5-Carboxy-2-oxohept-3-enedioate => CO2 + 2-Hydroxyhepta-2-4-dienedioate  (cytosol)
   Genes: WP_006093917.1

Genes: BPMYX0001_RS09205, BPMYX0001_RS09235, WP_006093917.1